Nucleotide metabolism - Vagococcus carniphilus
KEGG pathway vcp01232
Organism: Vagococcus carniphilus (Prokaryotes > Bacteria > Bacilli > Vagococcus)
Projected from a reference pathway through KEGG orthologs, so not all of it need apply to this organism.
Only part of this genome's gene assignments is listed here.
Class: Pathway map

Guanine ribonucleotide biosynthesis, IMP => GDP,GTP (module M00050, partly present)
1. IMP => Xanthosine 5'-phosphate. IMP + NAD+ + H2O <=> Xanthosine 5'-phosphate + NADH + H+ (R01130, EC 1.1.1.205). Catalysed by IMP dehydrogenase: guaB (H9L18_00845).
2. Xanthosine 5'-phosphate => GMP. ATP + Xanthosine 5'-phosphate + Ammonia <=> AMP + Diphosphate + GMP (R01230, EC 6.3.5.2). Catalysed by GMP synthase (glutamine-hydrolysing): guaA (H9L18_13460). Alternatively: ATP + Xanthosine 5'-phosphate + L-Glutamine + H2O <=> AMP + Diphosphate + GMP + L-Glutamate (R01231, EC 6.3.5.2). Catalysed by GMP synthase (glutamine-hydrolysing): guaA.
3. GMP <=> GDP. ATP + GMP <=> ADP + GDP (R00332, EC 2.7.4.8). Catalysed by guanylate kinase: gmk (H9L18_01795).
4. GDP <=> GTP. Reaction R00330.

Deoxyribonucleotide biosynthesis, ADP/GDP/CDP/UDP => dATP/dGTP/dCTP/dUTP (module M00053, partly present)
1. ADP => dADP. dADP + Thioredoxin disulfide + H2O <=> Thioredoxin + ADP (R02017, EC 1.17.4.1). Catalysed by ribonucleoside-diphosphate reductase alpha chain: H9L18_05195, nrdE (H9L18_12815); ribonucleoside-diphosphate reductase beta chain: nrdF (H9L18_12820).
2. dADP <=> dATP. Reaction R01137.
3. New starting compound: GDP => dGDP. dGDP + Thioredoxin disulfide + H2O <=> GDP + Thioredoxin (R02019, EC 1.17.4.1). Catalysed by ribonucleoside-diphosphate reductase alpha chain: H9L18_05195, nrdE; ribonucleoside-diphosphate reductase beta chain: nrdF.
4. dGDP <=> dGTP. Reaction R01857.
5. New starting compound: CDP => dCDP. dCDP + Thioredoxin disulfide + H2O <=> Thioredoxin + CDP (R02024, EC 1.17.4.1). Catalysed by ribonucleoside-diphosphate reductase alpha chain: H9L18_05195, nrdE; ribonucleoside-diphosphate reductase beta chain: nrdF.
6. dCDP <=> dCTP. Reaction R02326.
7. New starting compound: UDP <=> dUDP. dUDP + Thioredoxin disulfide + H2O <=> Thioredoxin + UDP (R02018, EC 1.17.4.1). Catalysed by ribonucleoside-diphosphate reductase alpha chain: H9L18_05195, nrdE; ribonucleoside-diphosphate reductase beta chain: nrdF.
8. dUDP <=> dUTP. Reaction R02331.

Pyrimidine deoxyribonucleotide biosynthesis, UDP => dTTP (module M00938, partly present)
1. UDP <=> dUDP. Reaction R02018 (H9L18_05195, nrdE, nrdF), as in step 7 of module M00053.
2. dUDP <=> dUTP. Reaction R02331.
3. dUTP => dUMP. dUTP + H2O <=> dUMP + Diphosphate (R02100, EC 3.6.1.23). Catalysed by dUTP diphosphatase: H9L18_13365.
4. dUMP => dTMP. dUMP + 5,10-Methylenetetrahydrofolate <=> Dihydrofolate + dTMP (R02101, EC 2.1.1.45). Catalysed by thymidylate synthase: H9L18_07875.
5. dTMP => dTDP. ATP + dTMP <=> ADP + dTDP (R02094, EC 2.7.4.9). Catalysed by dTMP kinase: H9L18_05570.
6. dTDP <=> dTTP. Reaction R02093.

Adenine ribonucleotide degradation, AMP => Urate (module M00958, partly present)
1. AMP => IMP. Reaction R00181.
2. IMP => Inosine. IMP + H2O <=> Inosine + Orthophosphate (R01126, EC 3.1.3.5). Catalysed by 5'-nucleotidase: H9L18_13020.
3. From the substrate of step 1: AMP => Adenosine. AMP + H2O <=> Adenosine + Orthophosphate (R00183, EC 3.1.3.5). Catalysed by 5'-nucleotidase: H9L18_13020.
4. Adenosine => Inosine. Adenosine + H2O <=> Inosine + Ammonia (R01560, EC 3.5.4.4). Catalysed by adenosine deaminase: add (H9L18_01605).
5. Inosine <=> Hypoxanthine. Inosine + Orthophosphate <=> Hypoxanthine + alpha-D-Ribose 1-phosphate (R01863, EC 2.4.2.1). Catalysed by purine-nucleoside phosphorylase: H9L18_00530; purine-nucleoside phosphorylase: deoD (H9L18_00525).
6. Hypoxanthine => Xanthine. Reaction R01768 or R01769.
7. Xanthine => Urate. Reaction R02103 or R02107.

Adenine ribonucleotide biosynthesis, IMP => ADP,ATP (module M00049, partly present)
1. IMP => N6-(1,2-Dicarboxyethyl)-AMP. GTP + IMP + L-Aspartate <=> GDP + Orthophosphate + N6-(1,2-Dicarboxyethyl)-AMP (R01135, EC 6.3.4.4). Catalysed by adenylosuccinate synthase: H9L18_00685.
2. N6-(1,2-Dicarboxyethyl)-AMP => AMP. N6-(1,2-Dicarboxyethyl)-AMP <=> Fumarate + AMP (R01083, EC 4.3.2.2). Catalysed by adenylosuccinate lyase: purB (H9L18_10645).
3. AMP <=> ADP. ATP + AMP <=> 2 ADP (R00127, EC 2.7.4.3). Catalysed by adenylate kinase: H9L18_01175.
4. ADP <=> ATP. Reaction R00331.

Pyrimidine ribonucleotide biosynthesis, UMP => UDP/UTP,CDP/CTP (module M00052, partly present)
1. UMP <=> UDP. ATP + UMP <=> ADP + UDP (R00158, EC 2.7.4.22). Catalysed by uridylate kinase: H9L18_06925.
2. UDP <=> UTP. Reaction R00156.
3. UTP => CTP. ATP + UTP + Ammonia <=> ADP + Orthophosphate + CTP (R00571, EC 6.3.4.2). Catalysed by CTP synthase: H9L18_10265. Alternatively: ATP + UTP + L-Glutamine + H2O <=> ADP + Orthophosphate + CTP + L-Glutamate (R00573, EC 6.3.4.2). Catalysed by CTP synthase: H9L18_10265.
4. CTP <=> CDP. Reaction R00570.

Guanine ribonucleotide degradation, GMP => Urate (module M00959, partly present)
1. GMP => Guanosine. GMP + H2O <=> Guanosine + Orthophosphate (R01227, EC 3.1.3.5). Catalysed by 5'-nucleotidase: H9L18_13020.
2. Guanosine <=> Guanine. Guanosine + Orthophosphate <=> Guanine + alpha-D-Ribose 1-phosphate (R02147, EC 2.4.2.1). Catalysed by purine-nucleoside phosphorylase: H9L18_00530; purine-nucleoside phosphorylase: deoD.
3. Guanine => Xanthine. Reaction R01676.
4. Xanthine => Urate. Reaction R02103 or R02107.

Further reactions
Adenine <=> AMP. AMP + Diphosphate <=> Adenine + 5-Phospho-alpha-D-ribose 1-diphosphate (R00190, EC 2.4.2.7). Catalysed by adenine phosphoribosyltransferase: H9L18_09525.
Adenine => Hypoxanthine. Adenine + H2O <=> Hypoxanthine + Ammonia (R01244, EC 3.5.4.2). Catalysed by adenine deaminase: H9L18_14520.
Hypoxanthine => IMP. IMP + Diphosphate <=> Hypoxanthine + 5-Phospho-alpha-D-ribose 1-diphosphate (R01132, EC 2.4.2.8). Catalysed by hypoxanthine phosphoribosyltransferase: hpt (H9L18_00185).
GMP => IMP. IMP + Ammonia + NADP+ <=> GMP + NADPH + H+ (R01134, EC 1.7.1.7). Catalysed by GMP reductase: guaC (H9L18_05640).
dGMP => Deoxyguanosine. dGMP + H2O <=> Deoxyguanosine + Orthophosphate (R01968, EC 3.1.3.5). Catalysed by 5'-nucleotidase: H9L18_13020.
Deoxyguanosine <=> Guanine. Deoxyguanosine + Orthophosphate <=> Guanine + 2-Deoxy-D-ribose 1-phosphate (R01969, EC 2.4.2.1). Catalysed by purine-nucleoside phosphorylase: H9L18_00530; purine-nucleoside phosphorylase: deoD.
Guanine => GMP. GMP + Diphosphate <=> Guanine + 5-Phospho-alpha-D-ribose 1-diphosphate (R01229, EC 2.4.2.22, 2.4.2.8). Catalysed by hypoxanthine phosphoribosyltransferase: hpt; xanthine phosphoribosyltransferase: H9L18_05610.
dGMP <=> dGDP. ATP + dGMP <=> ADP + dGDP (R02090, EC 2.7.4.8). Catalysed by guanylate kinase: gmk.
Uracil => UMP. UMP + Diphosphate <=> Uracil + 5-Phospho-alpha-D-ribose 1-diphosphate (R00966, EC 2.4.2.9). Catalysed by uracil phosphoribosyltransferase: upp (H9L18_10005); pyrimidine operon attenuation protein / uracil phosphoribosyltransferase: pyrR (H9L18_08600).
UMP => Uridine. UMP + H2O <=> Uridine + Orthophosphate (R00963, EC 3.1.3.5). Catalysed by 5'-nucleotidase: H9L18_13020.
Uridine => UMP. ATP + Uridine <=> ADP + UMP (R00964, EC 2.7.1.48). Catalysed by uridine kinase: udk (H9L18_04530).
Uridine => UMP. GTP + Uridine <=> GDP + UMP (R00968, EC 2.7.1.48). Catalysed by uridine kinase: udk.
Uridine <=> Uracil. Uridine + Orthophosphate <=> Uracil + alpha-D-Ribose 1-phosphate (R01876, EC 2.4.2.2, 2.4.2.3). Catalysed by pyrimidine-nucleoside phosphorylase: H9L18_00565; uridine phosphorylase: H9L18_11095, udp (H9L18_12275).
CMP => Cytidine. CMP + H2O <=> Cytidine + Orthophosphate (R00511, EC 3.1.3.5). Catalysed by 5'-nucleotidase: H9L18_13020.
Cytidine => CMP. ATP + Cytidine <=> ADP + CMP (R00513, EC 2.7.1.48). Catalysed by uridine kinase: udk.
CMP <=> CDP. ATP + CMP <=> ADP + CDP (R00512, EC 2.7.4.25). Catalysed by CMP/dCMP kinase: H9L18_07565.
Cytidine => CMP. GTP + Cytidine <=> GDP + CMP (R00517, EC 2.7.1.48). Catalysed by uridine kinase: udk.
Cytidine => Uridine. Cytidine + H2O <=> Uridine + Ammonia (R01878, EC 3.5.4.5). Catalysed by cytidine deaminase: H9L18_00560, H9L18_01805.
Cytidine <=> Cytosine. Cytidine + Orthophosphate <=> Cytosine + alpha-D-Ribose 1-phosphate (R02296, EC 2.4.2.2). Catalysed by pyrimidine-nucleoside phosphorylase: H9L18_00565.
dCMP => dUMP. dCMP + H2O <=> dUMP + Ammonia (R01663, EC 3.5.4.12). Catalysed by dCMP deaminase: H9L18_06845.
dUMP => dUDP. ATP + dUMP <=> ADP + dUDP (R02098, EC 2.7.4.9). Catalysed by dTMP kinase: H9L18_05570.
dUMP => Deoxyuridine. dUMP + H2O <=> Deoxyuridine + Orthophosphate (R02102, EC 3.1.3.5). Catalysed by 5'-nucleotidase: H9L18_13020.
Deoxyuridine => dUMP. ATP + Deoxyuridine <=> ADP + dUMP (R02099, EC 2.7.1.21). Catalysed by thymidine kinase: H9L18_10030.
dCMP => Deoxycytidine. dCMP + H2O <=> Deoxycytidine + Orthophosphate (R01664, EC 3.1.3.5). Catalysed by 5'-nucleotidase: H9L18_13020.
dCMP <=> dCDP. ATP + dCMP <=> ADP + dCDP (R01665, EC 2.7.4.25). Catalysed by CMP/dCMP kinase: H9L18_07565.
Deoxycytidine => Deoxyuridine. Deoxycytidine + H2O <=> Deoxyuridine + Ammonia (R02485, EC 3.5.4.5). Catalysed by cytidine deaminase: H9L18_00560, H9L18_01805.
dTMP => Thymidine. dTMP + H2O <=> Thymidine + Orthophosphate (R01569, EC 3.1.3.5). Catalysed by 5'-nucleotidase: H9L18_13020.
Thymidine => dTMP. ATP + Thymidine <=> ADP + dTMP (R01567, EC 2.7.1.21). Catalysed by thymidine kinase: H9L18_10030.
Thymidine <=> Thymine. Thymidine + Orthophosphate <=> Thymine + 2-Deoxy-D-ribose 1-phosphate (R01570, EC 2.4.2.2). Catalysed by pyrimidine-nucleoside phosphorylase: H9L18_00565.
dTTP => dTMP. dTTP + H2O <=> dTMP + Diphosphate (R11323, EC 3.6.1.-). Catalysed by nucleoside triphosphate pyrophosphatase: maf (H9L18_02335).
Adenosine <=> Adenine. Adenosine + Orthophosphate <=> Adenine + alpha-D-Ribose 1-phosphate (R01561, EC 2.4.2.1). Catalysed by purine-nucleoside phosphorylase: H9L18_00530; purine-nucleoside phosphorylase: deoD.
Xanthine => Xanthosine 5'-phosphate. Xanthosine 5'-phosphate + Diphosphate <=> Xanthine + 5-Phospho-alpha-D-ribose 1-diphosphate (R02142, EC 2.4.2.22, 2.4.2.8). Catalysed by hypoxanthine phosphoribosyltransferase: hpt; xanthine phosphoribosyltransferase: H9L18_05610.
Xanthosine 5'-phosphate => Xanthosine. Xanthosine 5'-phosphate + H2O <=> Xanthosine + Orthophosphate (R02719, EC 3.1.3.5). Catalysed by 5'-nucleotidase: H9L18_13020.
Xanthosine <=> Xanthine. Xanthosine + Orthophosphate <=> Xanthine + alpha-D-Ribose 1-phosphate (R02297, EC 2.4.2.1). Catalysed by purine-nucleoside phosphorylase: H9L18_00530; purine-nucleoside phosphorylase: deoD.
ATP => dATP. ATP + Formate <=> dATP + CO2 + H2O (R11634, EC 1.1.98.6). Catalysed by ribonucleoside-triphosphate reductase (formate): nrdD (H9L18_12950).
GTP => dGTP. GTP + Formate <=> dGTP + CO2 + H2O (R11633, EC 1.1.98.6). Catalysed by ribonucleoside-triphosphate reductase (formate): nrdD.
UTP => UMP. UTP + H2O <=> UMP + Diphosphate (R00662, EC 3.6.1.-). Catalysed by nucleoside triphosphate pyrophosphatase: maf.
UTP => dUTP. UTP + Formate <=> dUTP + CO2 + H2O (R11635, EC 1.1.98.6). Catalysed by ribonucleoside-triphosphate reductase (formate): nrdD.
CTP => CMP. CTP + H2O <=> CMP + Diphosphate (R00515, EC 3.6.1.-). Catalysed by nucleoside triphosphate pyrophosphatase: maf.
CTP => dCTP. CTP + Formate <=> dCTP + CO2 + H2O (R11636, EC 1.1.98.6). Catalysed by ribonucleoside-triphosphate reductase (formate): nrdD.
XTP => Xanthosine 5'-phosphate. XTP + H2O <=> Xanthosine 5'-phosphate + Diphosphate (R02720, EC 3.6.1.66). Catalysed by XTP/dITP diphosphohydrolase: H9L18_06365.
dITP => 2'-Deoxyinosine 5'-phosphate. dITP + H2O <=> 2'-Deoxyinosine 5'-phosphate + Diphosphate (R03531, EC 3.6.1.66). Catalysed by XTP/dITP diphosphohydrolase: H9L18_06365.
2'-Deoxyinosine 5'-phosphate => Deoxyinosine. 2'-Deoxyinosine 5'-phosphate + H2O <=> Deoxyinosine + Orthophosphate (R12958, EC 3.1.3.5). Catalysed by 5'-nucleotidase: H9L18_13020.
Deoxyinosine <=> Hypoxanthine. Deoxyinosine + Orthophosphate <=> Hypoxanthine + 2-Deoxy-D-ribose 1-phosphate (R02748, EC 2.4.2.1). Catalysed by purine-nucleoside phosphorylase: H9L18_00530; purine-nucleoside phosphorylase: deoD.
dAMP <=> dADP. ATP + dAMP <=> ADP + dADP (R01547, EC 2.7.4.3). Catalysed by adenylate kinase: H9L18_01175.
dAMP => Deoxyadenosine. dAMP + H2O <=> Deoxyadenosine + Orthophosphate (R02088, EC 3.1.3.5). Catalysed by 5'-nucleotidase: H9L18_13020.
Deoxyadenosine => Deoxyinosine. Deoxyadenosine + H2O <=> Deoxyinosine + Ammonia (R02556, EC 3.5.4.4). Catalysed by adenosine deaminase: add.
Deoxyadenosine <=> Adenine. Deoxyadenosine + Orthophosphate <=> Adenine + 2-Deoxy-D-ribose 1-phosphate (R02557, EC 2.4.2.1). Catalysed by purine-nucleoside phosphorylase: H9L18_00530; purine-nucleoside phosphorylase: deoD.
